Path2Models BMID000000141237: Retinol metabolism
Organism: Streptococcus gordonii str. Challis substr. CH1
2 reactions and 2 genes.
The model assigns no subsystems; reactions are grouped by the KEGG pathway of their KEGG reaction, so a group may be only a fragment of its pathway. Arrows are two-way because the pipeline did not curate directions.

1. retinol:NAD+ oxidoreductase (MNXR4592_i), EC 1.1.1.1, 1.1.1.105
   H(+) + NADH(2-) + retinal ⇌ all-trans-retinol + NAD(+)  (intracellular)
   Genes: SGO_0565 or SGO_1774

2. retinol: NADP+ oxidoreductase (MNXR4593_i), EC 1.1.1.-, 1.1.1.105, 1.1.1.300
   H(+) + retinal + NADPH ⇌ all-trans-retinol + NADP(+)  (intracellular)
   Genes: SGO_0565 or SGO_1774